Pathway: Riboflavin metabolism - Lysinibacillus sp. Ag94
KEGG pathway lyq00740
Organism: Lysinibacillus sp. Ag94 (Prokaryotes > Bacteria > Bacilli > Lysinibacillus)
The steps and any description are KEGG's general ones. This genome's genes are matched to them by orthology.
Only part of this genome's gene assignments is listed here.
Class: Metabolism > Metabolism of cofactors and vitamins

Reactions
  2,5-Diamino-6-(5-phospho-D-ribosylamino)pyrimidin-4(3H)-one => 5-Amino-6-(5'-phosphoribosylamino)uracil. 2,5-Diamino-6-(5-phospho-D-ribosylamino)pyrimidin-4(3H)-one + H2O <=> 5-Amino-6-(5'-phosphoribosylamino)uracil + Ammonia (R03459, EC 3.5.4.26). Catalysed by diaminohydroxyphosphoribosylaminopyrimidine deaminase / 5-amino-6-(5-phosphoribosylamino)uracil reductase: ribD (MY533_05845).
  5-Amino-6-(5'-phosphoribosylamino)uracil => 5-Amino-6-(5'-phospho-D-ribitylamino)uracil. 5-Amino-6-(5'-phospho-D-ribitylamino)uracil + NADP+ <=> 5-Amino-6-(5'-phosphoribosylamino)uracil + NADPH + H+ (R03458, EC 1.1.1.193). Catalysed by diaminohydroxyphosphoribosylaminopyrimidine deaminase / 5-amino-6-(5-phosphoribosylamino)uracil reductase: ribD.
  5-Amino-6-(5'-phospho-D-ribitylamino)uracil => 5-Amino-6-(1-D-ribitylamino)uracil. 5-Amino-6-(5'-phospho-D-ribitylamino)uracil + H2O <=> 5-Amino-6-(1-D-ribitylamino)uracil + Orthophosphate (R07280, EC 3.1.3.104). Catalysed by 5-amino-6-(5-phospho-D-ribitylamino)uracil phosphatase: MY533_02760.
  5-Amino-6-(1-D-ribitylamino)uracil + L-3,4-Dihydroxybutan-2-one 4-phosphate => 6,7-Dimethyl-8-(D-ribityl)lumazine. 5-Amino-6-(1-D-ribitylamino)uracil + L-3,4-Dihydroxybutan-2-one 4-phosphate <=> 6,7-Dimethyl-8-(D-ribityl)lumazine + 2 H2O + Orthophosphate (R04457, EC 2.5.1.78). Catalysed by 6,7-dimethyl-8-ribityllumazine synthase: ribE (MY533_06820).
  6,7-Dimethyl-8-(D-ribityl)lumazine => Riboflavin. 2 6,7-Dimethyl-8-(D-ribityl)lumazine <=> Riboflavin + 5-Amino-6-(1-D-ribitylamino)uracil (R00066, EC 2.5.1.9). Catalysed by riboflavin synthase: ribE (MY533_06810).
  Reduced FMN => Dimethylbenzimidazole. Reduced FMN + Oxygen <=> Dimethylbenzimidazole + D-Erythrose 4-phosphate + H2O (R09083, EC 1.13.11.79). Catalysed by 5,6-dimethylbenzimidazole synthase: bluB (MY533_11030).
  Prenol => Dimethylallyl phosphate. Prenol + ATP <=> Dimethylallyl phosphate + ADP (R12897, EC 2.7.1.-). Catalysed by hydroxyethylthiazole kinase: thiM (MY533_16935).
